Pyrimidine metabolism in Allomuricauda ruestringensis DSM 13258
Subsystem of KBase model GCF_000224085.1, a genome-scale metabolic model of Allomuricauda ruestringensis DSM 13258. It holds 42 reactions and 39 genes.
The model file names no subsystems; reactions are grouped by the subsystem or pathway that their identifiers have in BiGG, VMH, KEGG or MetaCyc, so a group may be only a fragment of its pathway.

- ATP + CMP + H+ <=> ADP + CDP in the cytosol. ATP:CMP phosphotransferase (EC 2.7.4.14, 2.7.4.25), encoded by MURRU_RS11945.
- CDP + trdrd => H2O + dCDP + trdox in the cytosol. 2'-Deoxycytidine diphosphate:oxidized-thioredoxin 2'-oxidoreductase (EC 1.17.4.1), encoded by MURRU_RS08225 or MURRU_RS08230.
- ATP + dCDP <=> ADP + dCTP in the cytosol. ATP:dCDP phosphotransferase (EC 2.7.4.6), encoded by MURRU_RS01330.
- ATP + H+ + dCMP <=> ADP + dCDP in the cytosol. ATP:dCMP phosphotransferase (EC 2.7.4.14, 2.7.4.25), encoded by MURRU_RS11945.
- NADPH + H+ + trdox <=> NADP + trdrd in the cytosol. NADPH:oxidized-thioredoxin oxidoreductase (EC 1.6.4.5, 1.8.1.9), encoded by MURRU_RS09680 and MURRU_RS11610 and MURRU_RS10040 and MURRU_RS00780 and MURRU_RS04825.
- UDP + trdrd => H2O + dUDP + trdox in the cytosol. 2'-Deoxyuridine 5'-diphosphate:oxidized-thioredoxin 2'-oxidoreductase (EC 1.17.4.1), encoded by MURRU_RS08225 or MURRU_RS08230.
- ATP + dUDP <=> ADP + dUTP in the cytosol. ATP:dUDP phosphotransferase (EC 2.7.4.6), encoded by MURRU_RS01330.
- H2O + dUTP => PPi + 2 H+ + dUMP in the cytosol. dUTP nucleotidohydrolase (EC 3.6.1.19, 3.6.1.23), encoded by MURRU_RS06880.
- ATP + Deoxyuridine <=> ADP + H+ + dUMP in the cytosol. ATP:deoxyuridine 5'-phosphotransferase (EC 2.7.1.21), encoded by MURRU_RS06130.
- H2O + dUMP => Phosphate + Deoxyuridine in the cytosol. 2'-Deoxyuridine 5'-monophosphate phosphohydrolase (EC 3.1.3.5), encoded by (MURRU_RS00370 and MURRU_RS17155 and MURRU_RS17150) or MURRU_RS04335.
- Phosphate + Deoxyuridine <=> Uracil + deoxyribose-1-phosphate in the cytosol. deoxyuridine:orthophosphate 2-deoxy-D-ribosyltransferase (EC 2.4.2.1, 2.4.2.23, 2.4.2.3), encoded by MURRU_RS04535 and MURRU_RS15580 and MURRU_RS11025.
- Uracil + ribose-5-phosphate => H2O + Pseudouridine 5'-phosphate in the cytosol. uracil hydro-lyase (adding D-ribose 5-phosphate;pseudouridine-5'-phosphate-forming) (EC 3.2.-.-, 4.2.1.70), encoded by (MURRU_RS05010 and MURRU_RS02355) or (MURRU_RS06015 and MURRU_RS04660 and MURRU_RS10495).
- Uracil + PRPP => PPi + H+ + UMP in the cytosol. UMP:diphosphate phospho-alpha-D-ribosyltransferase (EC 2.4.2.9), encoded by MURRU_RS11980 and MURRU_RS14080 and MURRU_RS11055.
- H2O + UMP => Phosphate + Uridine in the cytosol. Uridine 5'-monophosphate phosphohydrolase (EC 3.1.3.5), encoded by MURRU_RS00370 and MURRU_RS17155 and MURRU_RS17150.
- GTP + Uridine <=> GDP + H+ + UMP in the cytosol. GTP:uridine 5'-phosphotransferase (EC 2.7.1.48), encoded by MURRU_RS01225.
- ATP + Uridine <=> ADP + H+ + UMP in the cytosol. ATP:uridine 5'-phosphotransferase (EC 2.7.1.48), encoded by MURRU_RS01225.
- ITP + Uridine <=> H+ + IDP + UMP in the cytosol. ITP:uridine 5'-phosphotransferase (EC 2.7.1.48), encoded by MURRU_RS01225.
- ITP + Cytidine <=> CMP + H+ + IDP in the cytosol. ITP:cytidine 5'-phosphotransferase (EC 2.7.1.48), encoded by MURRU_RS11945.
- ATP + H+ + UMP => ADP + UDP in the cytosol. ATP:UMP phosphotransferase (EC 2.7.4.14, 2.7.4.22, 2.7.4.4), no gene assigned.
- 5-10-Methylenetetrahydrofolate + dUMP => dTMP + Dihydrofolate in the cytosol. 5,10-Methylenetetrahydrofolate:dUMP C-methyltransferase (EC 2.1.1.45), encoded by MURRU_RS09560.
- H2O + dTMP => Phosphate + Thymidine in the cytosol. Thymidylate 5'-phosphohydrolase (EC 3.1.3.35, 3.1.3.5), encoded by MURRU_RS00370 and MURRU_RS17155 and MURRU_RS17150.
- ATP + Thymidine <=> ADP + H+ + dTMP in the cytosol. ATP:thymidine 5'-phosphotransferase (EC 2.7.1.21), encoded by MURRU_RS06130.
- ATP + H+ + dTMP => ADP + dTDP in the cytosol. ATP:dTMP phosphotransferase (EC 2.7.4.12, 2.7.4.13, 2.7.4.9), no gene assigned.
- ATP + dTDP <=> ADP + TTP in the cytosol. ATP:dTDP phosphotransferase (EC 2.7.4.6), encoded by MURRU_RS01330.
- ATP + CDP <=> ADP + CTP in the cytosol. ATP:CDP phosphotransferase (EC 2.7.4.6), encoded by MURRU_RS01330.
- ATP + NH3 + UTP <=> ADP + Phosphate + CTP + 2 H+ in the cytosol. UTP:ammonia ligase(ADP-forming) (EC 6.3.4.2), encoded by MURRU_RS11705.
- H2O + dCMP => Phosphate + Deoxycytidine in the cytosol. 2'-Deoxycytidine 5'-monophosphate phosphohydrolase (EC 3.1.3.-, 3.1.3.5), encoded by MURRU_RS00370 and MURRU_RS17155 and MURRU_RS17150.
- H2O + H+ + Deoxycytidine => NH3 + Deoxyuridine in the cytosol. Deoxycytidine aminohydrolase (EC 3.5.4.14, 3.5.4.5), encoded by MURRU_RS03630.
- H2O + H+ + dCMP => NH3 + dUMP in the cytosol. dCMP aminohydrolase (EC 3.5.4.12), encoded by MURRU_RS07420.
- PRPP + Orotate => PPi + H+ + Orotidylic acid in the cytosol. Orotidine-5'-phosphate:diphosphate phospho-alpha-D-ribosyl-transferase (EC 2.4.2.10), encoded by MURRU_RS10455.
- H+ + Orotidylic acid => CO2 + UMP in the cytosol. orotidine-5'-phosphate carboxy-lyase (UMP-forming) (EC 4.1.1.23), encoded by MURRU_RS02005.
- H2O + S-Dihydroorotate <=> H+ + N-Carbamoyl-L-aspartate in the cytosol. (S)-Dihydroorotate amidohydrolase (EC 3.5.2.3), encoded by MURRU_RS04915 and MURRU_RS15075.
- H2O + CMP => Phosphate + Cytidine in the cytosol. Cytidine-5'-monophosphate phosphohydrolase (EC 3.1.3.5, 3.1.3.91), encoded by MURRU_RS00370 and MURRU_RS17155 and MURRU_RS17150.
- GTP + Cytidine <=> GDP + CMP + H+ in the cytosol. GTP:cytidine 5'-phosphotransferase (EC 2.7.1.-, 2.7.1.48), encoded by MURRU_RS01225.
- ATP + Cytidine <=> ADP + CMP + H+ in the cytosol. ATP:cytidine 5'-phosphotransferase (EC 2.7.1.-, 2.7.1.213, 2.7.1.48), encoded by MURRU_RS01225.
- UTP + Cytidine <=> UDP + CMP + H+ in the cytosol. UTP:cytidine 5'-phosphotransferase (EC 2.7.1.48), encoded by MURRU_RS01225.
- H2O + H+ + Cytidine => NH3 + Uridine in the cytosol. Cytidine aminohydrolase (EC 3.5.4.5), encoded by MURRU_RS03630.
- H2O + UppppU => UTP + H+ + UMP in the cytosol. P1,P4-bis(5'-uridyl)-tetraphosphate uridylohydrolase (EC 3.6.1.17), encoded by MURRU_RS10460.
- H2O + ATP + L-Glutamine + UTP => ADP + Phosphate + L-Glutamate + CTP + 2 H+ in the cytosol. UTP:L-glutamine amido-ligase (ADP-forming) (EC 6.3.4.2), encoded by MURRU_RS11705.
- ATP + UDP <=> ADP + UTP in the cytosol. ATP:UDP phosphotransferase (EC 2.7.4.6), encoded by MURRU_RS01330.
- H2O + 2 ATP + L-Glutamine + H2CO3 => 2 ADP + Phosphate + L-Glutamate + 2 H+ + Carbamoylphosphate in the cytosol. hydrogen-carbonate:L-glutamine amido-ligase (ADP-forming, carbamate-phosphorylating) (EC 6.3.5.5), encoded by MURRU_RS00290 and MURRU_RS03210.
- L-Aspartate + Carbamoylphosphate => Phosphate + H+ + N-Carbamoyl-L-aspartate in the cytosol. Carbamoyl-phosphate:L-aspartate carbamoyltransferase (EC 2.1.3.2), encoded by MURRU_RS11985.